A KEGG organism pathway
Organism: Paenibacillus sp. SN-8-1 (Prokaryotes > Bacteria > Bacilli > Caryophanales)
Genes are placed on KEGG's reference pathway by orthology. The organism may not use every step.
Only part of this genome's gene assignments is listed here.

Reactions:
* L-Glutamate => L-Glutamyl-tRNA(Glu). tRNA(Glu) + L-Glutamate + ATP <=> L-Glutamyl-tRNA(Glu) + Diphosphate + AMP (R05578, EC 6.1.1.24). Catalysed by nondiscriminating glutamyl-tRNA synthetase: gltX (ACRRNK_19465).
* L-Glutamyl-tRNA(Glu) => (S)-4-Amino-5-oxopentanoate. L-Glutamyl-tRNA(Glu) + NADPH + H+ <=> (S)-4-Amino-5-oxopentanoate + tRNA(Glu) + NADP+ (R04109, EC 1.2.1.70). Catalysed by glutamyl-tRNA reductase: hemA (ACRRNK_05960).
* Malonyl-[acp] methyl ester => 3-Ketoglutaryl-[acp] methyl ester. Malonyl-[acp] methyl ester + Malonyl-[acyl-carrier protein] <=> 3-Ketoglutaryl-[acp] methyl ester + CO2 + Acyl-carrier protein (R10115, EC 2.3.1.179). Catalysed by 3-oxoacyl-[acyl-carrier-protein] synthase II: fabF (ACRRNK_14515).
* Glutaryl-[acp] methyl ester => 3-Ketopimeloyl-[acp] methyl ester. Glutaryl-[acp] methyl ester + Malonyl-[acyl-carrier protein] <=> 3-Ketopimeloyl-[acp] methyl ester + CO2 + Acyl-carrier protein (R10119, EC 2.3.1.179). Catalysed by 3-oxoacyl-[acyl-carrier-protein] synthase II: fabF.
* 6,7-Dimethyl-8-(D-ribityl)lumazine => Riboflavin. 2 6,7-Dimethyl-8-(D-ribityl)lumazine <=> Riboflavin + 5-Amino-6-(1-D-ribitylamino)uracil (R00066, EC 2.5.1.9). Catalysed by riboflavin synthase: ribE (ACRRNK_08990).
* Orotate + 5-Phospho-alpha-D-ribose 1-diphosphate => Orotidine 5'-phosphate. Orotidine 5'-phosphate + Diphosphate <=> Orotate + 5-Phospho-alpha-D-ribose 1-diphosphate (R01870, EC 2.4.2.10). Catalysed by orotate phosphoribosyltransferase: pyrE (ACRRNK_07685).
* Iminoaspartate => Quinolinate. Quinolinate + 2 H2O + Orthophosphate <=> Iminoaspartate + Glycerone phosphate (R04292, EC 2.5.1.72). Catalysed by quinolinate synthase: nadA (ACRRNK_00290).
* D-Ribose 5-phosphate + D-Glyceraldehyde 3-phosphate + L-Glutamine => Pyridoxal phosphate. D-Ribose 5-phosphate + D-Glyceraldehyde 3-phosphate + L-Glutamine <=> Pyridoxal phosphate + L-Glutamate + 3 H2O + Orthophosphate (R10089, EC 4.3.3.6). Catalysed by pyridoxal 5'-phosphate synthase pdxS subunit: pdxS (ACRRNK_00405).
* L-Methionine => S-Adenosyl-L-methionine. Orthophosphate + Diphosphate + S-Adenosyl-L-methionine <=> ATP + L-Methionine + H2O (R00177, EC 2.5.1.6). Catalysed by S-adenosylmethionine synthetase: metK (ACRRNK_19925).

This pathway is Biosynthesis of cofactors - Paenibacillus sp. SN-8-1.
KEGG pathway pasn01240
Class: Pathway map
